AGORA2 Streptococcus sanguinis SK150: Phenylalanine metabolism
Organism: Streptococcus sanguinis SK150
16 reactions and 23 genes.

1. 3-deoxy-D-arabino-heptulosonate 7-phosphate synthetase (DDPA), EC 4.1.2.15
   D-Erythrose 4-phosphate + H2O + Phosphoenolpyruvate → 2-Dehydro-3-deoxy-D-arabino-heptonate 7-phosphate + phosphate  (cytosol)
   Genes: unknown gene and (HMPREF9383_RS01825 or HMPREF9383_RS01820) and unknown gene
   MetaNetX MNXR1486

2. 3-dehydroquinate synthase (DHQS), EC 4.2.3.4
   2-Dehydro-3-deoxy-D-arabino-heptonate 7-phosphate → 3-Dehydroquinate + phosphate  (cytosol)
   Genes: WP_002909384.1 or HMPREF9383_RS06050
   MetaNetX MNXR1594

3. 3-dehydroquinate dehydratase, irreversible (DHQTi), EC 4.2.1.10
   3-Dehydroquinate → 3-Dehydroshikimate + H2O  (cytosol)
   Genes: HMPREF9383_RS06060 or WP_002909889.1
   MetaNetX MNXR55233

4. shikimate dehydrogenase (SHK3Dr), EC 1.1.1.25
   3-Dehydroshikimate + H+ + NADPH ⇌ NADP+ + Shikimate  (cytosol)
   Genes: HMPREF9383_RS06055 or WP_002909383.1
   MetaNetX MNXR55917

5. shikimate kinase (SHKK), EC 2.7.1.71
   ATP + Shikimate → ADP + H+ + Shikimate 5-phosphate  (cytosol)
   Genes: 888811.3.1022_1.peg
   MetaNetX MNXR4842

6. 3-phosphoshikimate 1-carboxyvinyltransferase (PSCVT), EC 2.5.1.19
   Phosphoenolpyruvate + Shikimate 5-phosphate ⇌ 5-O-(1-Carboxyvinyl)-3-phosphoshikimate + phosphate  (cytosol)
   Genes: 888811.3.1021.peg
   MetaNetX MNXR4464

7. chorismate synthase (CHORS), EC 4.2.3.5
   5-O-(1-Carboxyvinyl)-3-phosphoshikimate → chorismate + phosphate  (cytosol)
   Genes: 888811.3.1018_9.peg
   MetaNetX MNXR1160

8. chorismate mutase (CHORM), EC 5.4.99.5
   chorismate → Prephenate  (cytosol)
   Genes: 888811.3.1191_10.peg
   MetaNetX MNXR1159

9. L-arogenate:2-oxoglutarate aminotransferase (LARGNAT), EC 2.6.1.57
   L-Arogenate + Oxaloacetate ⇌ L-aspartate + Prephenate  (cytosol)
   Genes: 888811.3.1039_20.peg or 888811.3.1103_21.peg or 888811.3.169_18.peg or 888811.3.776_21.peg
   MetaNetX MNXR8691

10. prephenate dehydratase (PPNDH), EC 4.2.1.51
   H+ + Prephenate → CO2 + H2O + keto-phenylpyruvate  (cytosol)
   Genes: 888811.3.1023_13.peg
   MetaNetX MNXR4404

11. Phenylalanine Transaminase (PHETA1), EC 2.6.1.1, 2.6.1.42, 2.6.1.5, 2.6.1.57, 2.6.1.58, 2.6.1.9
   2-Oxoglutarate + L-phenylalanine ⇌ L-glutamate + keto-phenylpyruvate  (cytosol)
   Genes: 888811.3.1039_20.peg or 888811.3.1103_21.peg or 888811.3.169_18.peg or 888811.3.776_21.peg
   Rhea 25155; KEGG R00694; MetaNetX MNXR102631

12. 3,4-Dihydroxy-L-phenylalanine:2-oxoglutarate aminotransferase (DHPHEOGAT)
   2 L-dopa + 2 2-Oxoglutarate ⇌ 2 3-(4-hydroxyphenyl)pyruvate + 2 L-glutamate + O2  (cytosol)
   Genes: WP_002905091.1

13. 2-hydroxy-6-ketonona-2,4-dienedioic acid hydrolase (HKNDDH), EC 3.7.1.-
   H2O + 2-Hydroxy-6-oxonona-2,4-diene-1,9-dioate → H+ + 2-Oxopent-4-enoate + Succinate  (cytosol)
   Genes: HMPREF9383_RS01470
   MetaNetX MNXR71753

14. 2-hydroxy-6-ketononotrienedioate hydrolase (HKNTDH), EC 3.7.1.14
   H2O + 2-hydroxy-6-ketononatrienedioate → Fumarate + H+ + 2-Oxopent-4-enoate  (cytosol)
   Genes: HMPREF9383_RS01470
   MetaNetX MNXR79300

15. L-Phenylalanine Carboxy-Lyase (PHYCBOXL), EC 4.1.1.28, 4.1.1.53
   H+ + L-phenylalanine → CO2 + 2-phenylethanamine  (cytosol)
   Genes: WP_002909336.1 or HMPREF9383_RS06300
   Rhea 19720; KEGG R00699; MetaNetX MNXR102650

16. L-Phenylalanine ammonia-lyase (PhAL)
   L-phenylalanine ⇌ trans-Cinnamate + Ammonium  (cytosol)
   Genes: HMPREF9383_RS01290 or WP_032912634.1

Genes: 888811.3.1191_10.peg, 888811.3.1018_9.peg, HMPREF9383_RS01825, HMPREF9383_RS01820, WP_002905091.1, WP_002909384.1, HMPREF9383_RS06050, HMPREF9383_RS06060, WP_002909889.1, HMPREF9383_RS01470, 888811.3.1039_20.peg, 888811.3.1103_21.peg, 888811.3.169_18.peg, 888811.3.776_21.peg, WP_002909336.1, HMPREF9383_RS06300, 888811.3.1023_13.peg, 888811.3.1021.peg, HMPREF9383_RS01290, WP_032912634.1, HMPREF9383_RS06055, WP_002909383.1, 888811.3.1022_1.peg